SRR9206399.asm1 (Gibbons-Lab/2021_microbiome_course_data): Oxidoreduction of electron transfer metabolites
Organism: an organism or community that the file does not name
3 reactions and 4 genes.
The model file names no subsystems; reactions are grouped by the subsystem or pathway that their identifiers have in BiGG, VMH, KEGG or MetaCyc, so a group may be only a fragment of its pathway.

1. FNRR3
   Oxidized ferredoxin + Hydrogen → Reduced ferredoxin + 2 H+  (cytosol)
   Genes: k141_47_23 or k141_65_34

2. NADH dehydrogenase (ubiquinone-8 & 3.5 protons), EC 1.6.5.3
   4.5 H+ [cytosol] + Nicotinamide adenine dinucleotide - reduced [cytosol] + Ubiquinone-8 [cytosol] → 3.5 H+ [extracellular space] + Nicotinamide adenine dinucleotide [cytosol] + Ubiquinol-8 [cytosol]
   Genes: k141_65_33 and k141_65_34 and k141_65_35

3. Succinyl-coA reductase (NADPH), EC 1.2.1.76
   H+ + Nicotinamide adenine dinucleotide phosphate - reduced + Succinyl-CoA ⇌ Coenzyme A + Nicotinamide adenine dinucleotide phosphate + Succinic semialdehyde  (cytosol)

Genes: k141_47_23, k141_65_34, k141_65_33, k141_65_35